reduced_model_S23 (LewisLabUCSD/iCHO3K): TAURINE AND HYPOTAURINE METABOLISM
Organism: an organism or community that the file does not name
7 reactions and 6 genes.

- H+ + 3-sulfino-l-alanine => co2 + hypotaurine; 2-aminoethanesulfinic acid in the cytosol. 3-Sulfino-L-alanine carboxy-lyase (EC 4.1.1.29), encoded by Csad.
- h2o + NAD+ + hypotaurine; 2-aminoethanesulfinic acid => H+ + NADH + taurine c2h7no3s in the cytosol. hypotaurine dehydrogenase, no gene assigned.
- 2 sodium [cytosol] + chloride [cytosol] + taurine c2h7no3s [cytosol] <=> 2 sodium [peroxisome] + chloride [peroxisome] + taurine c2h7no3s [peroxisome]. taurine transport (sodium symport) (cytosol to peroxisome), encoded by Slc6a6.
- H+ + 3-sulfino-l-alanine <=> co2 + hypotaurine; 2-aminoethanesulfinic acid in the cytosol. BiGGRxn36, encoded by Gadl1 or Gad1 or Gad2.
- o2 + 2 3-sulfino-l-alanine => 2 l-cysteate in the cytosol. cysteinesulfinic acid oxidase, no gene assigned.
- H+ + l-cysteate => co2 + taurine c2h7no3s in the cytosol. 3-Sulfoalanine carboxy-lyase (EC 4.1.1.15, 4.1.1.29), encoded by Csad or Gad1.
- o2 + cysteamine => H+ + hypotaurine; 2-aminoethanesulfinic acid in the cytosol. Cysteamine dioxygenase (EC 1.13.11.19), encoded by LOC113833430.

Genes: Csad, Gadl1, Gad1, Gad2, LOC113833430, Slc6a6